One subsystem of EMBL GEMs Acidipropionibacterium jensenii DSM 20535, a genome-scale metabolic model of Acidipropionibacterium jensenii DSM 20535: 94 reactions and 14 genes.
The model file names no subsystems; reactions are grouped by the subsystem or pathway that their identifiers have in BiGG, VMH, KEGG or MetaCyc, so a group may be only a fragment of its pathway.

reaction | equation | compartment | EC | gene rule | PMID
2-acyl-glycerophospho-ethanolamine acyltransferase (n-C12:0) | 2-Acyl-sn-glycero-3-phosphoethanolamine (n-C12:0) + ATP + Dodecanoate (n-C12:0) → AMP + Phosphatidylethanolamine (didodecanoyl, n-C12:0) + Diphosphate | cytosol | - | FEZ32_RS07605 | -
2-acyl-glycerophospho-ethanolamine acyltransferase (n-C14:0) | 2-Acyl-sn-glycero-3-phosphoethanolamine (n-C14:0) + ATP + Tetradecanoate (n-C14:0) → AMP + Phosphatidylethanolamine (ditetradecanoyl, n-C14:0) + Diphosphate | cytosol | - | FEZ32_RS07605 | -
2-acyl-glycerophospho-ethanolamine acyltransferase (n-C16:1) | 2-Acyl-sn-glycero-3-phosphoethanolamine (n-C16:1) + ATP + Hexadecenoate (n-C16:1) → AMP + Phosphatidylethanolamine (dihexadec-9enoyl, n-C16:1) + Diphosphate | cytosol | - | FEZ32_RS07605 | -
2-acyl-glycerophospho-ethanolamine acyltransferase (n-C18:1) | 2-Acyl-sn-glycero-3-phosphoethanolamine (n-C18:1) + ATP + Octadecenoate (n-C18:1) → AMP + Phosphatidylethanolamine (dioctadec-11-enoyl, n-C18:1) + Diphosphate | cytosol | - | FEZ32_RS07605 | -
2-acyl-glycerophospho-glycerol acyltransferase (n-C12:0) | 2-Acyl-sn-glycero-3-phosphoglycerol (n-C12:0) + ATP + Dodecanoate (n-C12:0) → AMP + Phosphatidylglycerol (didodecanoyl, n-C12:0) + Diphosphate | cytosol | - | FEZ32_RS07605 | -
2-acyl-glycerophospho-glycerol acyltransferase (n-C14:0) | 2-Acyl-sn-glycero-3-phosphoglycerol (n-C14:0) + ATP + Tetradecanoate (n-C14:0) → AMP + Phosphatidylglycerol (ditetradecanoyl, n-C14:0) + Diphosphate | cytosol | - | FEZ32_RS07605 | -
2-acyl-glycerophospho-glycerol acyltransferase (n-C16:1) | 2-Acyl-sn-glycero-3-phosphoglycerol (n-C16:1) + ATP + Hexadecenoate (n-C16:1) → AMP + Phosphatidylglycerol (dihexadec-9-enoyl, n-C16:1) + Diphosphate | cytosol | - | FEZ32_RS07605 | -
2-acyl-glycerophospho-glycerol acyltransferase (n-C18:1) | 2-Acyl-sn-glycero-3-phosphoglycerol (n-C18:1) + ATP + Octadecenoate (n-C18:1) → AMP + Phosphatidylglycerol (dioctadec-11-enoyl, n-C18:1) + Diphosphate | cytosol | - | FEZ32_RS07605 | -
Acyl-(acyl carrier protein):phosphate acyltransferase (C14:1) | H+ + Phosphate + Cis-tetradec-7-enoyl-[acyl-carrier protein] (n-C14:1) → Acyl carrier protein + Tetradecanoyl-phosphate (n-C14:1) | cytosol | - | - | -
Acylphosphatase (C14:1) | H2O + Tetradecanoyl-phosphate (n-C14:1) → 2 H+ + Phosphate + Tetradecenoate (n-C14:1) | cytosol | - | FEZ32_RS05415 | -
2-acyl-glycerophospho-ethanolamine acyltransferase (n-C14:1) | 2-Acyl-sn-glycero-3-phosphoethanolamine (n-C14:1) + ATP + Tetradecenoate (n-C14:1) → AMP + Phosphatidylethanolamine (ditetradec-7-enoyl, n-C14:1) + Diphosphate | cytosol | - | FEZ32_RS07605 | -
2-acyl-glycerophospho-glycerol acyltransferase (n-C14:1) | 2-Acyl-sn-glycero-3-phosphoglycerol (n-C14:1) + ATP + Tetradecenoate (n-C14:1) → AMP + Phosphatidylglycerol (ditetradec-7-enoyl, n-C14:1) + Diphosphate | cytosol | - | FEZ32_RS07605 | -
Lysophospholipase L2 (2-acylglycerophosphoethanolamine, n-C16:0) | 2-Acyl-sn-glycero-3-phosphoethanolamine (n-C16:0) + H2O → Sn-Glycero-3-phosphoethanolamine + H+ + Hexadecanoate (n-C16:0) | cytosol | 3.1.1.5 | WP_028703245.1 | -
Glycerophosphodiester phosphodiesterase (Glycerophosphoethanolamine) | Sn-Glycero-3-phosphoethanolamine + H2O → Ethanolamine + Glycerol 3-phosphate + H+ | cytosol | 3.1.4.46 | FEZ32_RS05855 or WP_036982468.1 or WP_084149244.1 | -
Glycerol-3-phosphate acyltransferase (C12:0) | Dodecanoyl-ACP (n-C12:0ACP) + Glycerol 3-phosphate → 1-dodecanoyl-sn-glycerol 3-phosphate + Acyl carrier protein | cytosol | 2.3.1.15 | - | -
1-tetradecanoyl-sn-glycerol 3-phosphate O-acyltransferase (n-C12:0) | 1-dodecanoyl-sn-glycerol 3-phosphate + Dodecanoyl-ACP (n-C12:0ACP) → Acyl carrier protein + 1,2-didodecanoyl-sn-glycerol 3-phosphate | cytosol | 2.3.1.51 | FEZ32_RS04165 | -
CDP-diacylglycerol synthetase (n-C12:0) | CTP + H+ + 1,2-didodecanoyl-sn-glycerol 3-phosphate → CDP-1,2-didodecanoylglycerol + Diphosphate | cytosol | 2.7.7.41 | - | -
Phosphatidylglycerol synthase (n-C12:0) | CDP-1,2-didodecanoylglycerol + Glycerol 3-phosphate → CMP + H+ + Phosphatidylglycerophosphate (didodecanoyl, n-C12:0) | cytosol | 2.7.8.5 | - | -
Glycerol-3-phosphate acyltransferase (C14:0) | Glycerol 3-phosphate + Myristoyl-ACP (n-C14:0ACP) → 1-tetradecanoyl-sn-glycerol 3-phosphate + Acyl carrier protein | cytosol | 2.3.1.15 | - | -
1-tetradecanoyl-sn-glycerol 3-phosphate O-acyltransferase (n-C14:0) | 1-tetradecanoyl-sn-glycerol 3-phosphate + Myristoyl-ACP (n-C14:0ACP) → Acyl carrier protein + 1,2-ditetradecanoyl-sn-glycerol 3-phosphate | cytosol | 2.3.1.51 | FEZ32_RS04165 | -
CDP-diacylglycerol synthetase (n-C14:0) | CTP + H+ + 1,2-ditetradecanoyl-sn-glycerol 3-phosphate → CDP-1,2-ditetradecanoylglycerol + Diphosphate | cytosol | 2.7.7.41 | - | -
Phosphatidylglycerol synthase (n-C14:0) | CDP-1,2-ditetradecanoylglycerol + Glycerol 3-phosphate → CMP + H+ + Phosphatidylglycerophosphate (ditetradecanoyl, n-C14:0) | cytosol | - | - | -
Glycerol-3-phosphate acyltransferase (C16:0) | Glycerol 3-phosphate + Palmitoyl-ACP (n-C16:0ACP) → 1-hexadecanoyl-sn-glycerol 3-phosphate + Acyl carrier protein | cytosol | 2.3.1.15 | - | -
1-hexadecanoyl-sn-glycerol 3-phosphate O-acyltransferase (n-C16:0) | 1-hexadecanoyl-sn-glycerol 3-phosphate + Palmitoyl-ACP (n-C16:0ACP) → Acyl carrier protein + 1,2-dihexadecanoyl-sn-glycerol 3-phosphate | cytosol | 2.3.1.51 | FEZ32_RS00310 or FEZ32_RS04165 | -
CDP-diacylglycerol synthetase (n-C16:0) | CTP + H+ + 1,2-dihexadecanoyl-sn-glycerol 3-phosphate → CDP-1,2-dihexadecanoylglycerol + Diphosphate | cytosol | 2.7.7.41 | FEZ32_RS09595 | -
Phosphatidylglycerol synthase (n-C16:0) | CDP-1,2-dihexadecanoylglycerol + Glycerol 3-phosphate → CMP + H+ + Phosphatidylglycerophosphate (dihexadecanoyl, n-C16:0) | cytosol | 2.7.8.5 | pgsA | -
Phosphatidylglycerol phosphate phosphatase (n-C16:0) | H2O + Phosphatidylglycerophosphate (dihexadecanoyl, n-C16:0) → Phosphatidylglycerol (dihexadecanoyl, n-C16:0) + Phosphate | cytosol | 3.1.3.27 | - | -
Phosphatidylserine syntase (n-C16:0) | CDP-1,2-dihexadecanoylglycerol + L-Serine → CMP + H+ + Phosphatidylserine (dihexadecanoyl, n-C16:0) | cytosol | 2.7.8.8 | - | -
Phosphatidylserine decarboxylase (n-C16:0) | H+ + Phosphatidylserine (dihexadecanoyl, n-C16:0) → CO2 + Phosphatidylethanolamine (dihexadecanoyl, n-C16:0) | cytosol | 4.1.1.65 | - | -
Glycerol-3-phosphate acyltransferase (C16:1) | Glycerol 3-phosphate + Cis-hexadec-9-enoyl-[acyl-carrier protein] (n-C16:1) → 1-hexadec-9-enoyl-sn-glycerol 3-phosphate + Acyl carrier protein | cytosol | 2.3.1.15 | - | -
1-hexadec-7-enoyl-sn-glycerol 3-phosphate O-acyltransferase (n-C16:1) | 1-hexadec-9-enoyl-sn-glycerol 3-phosphate + Cis-hexadec-9-enoyl-[acyl-carrier protein] (n-C16:1) → Acyl carrier protein + 1,2-dihexadec-9-enoyl-sn-glycerol 3-phosphate | cytosol | 2.3.1.51 | FEZ32_RS04165 | -
CDP-diacylglycerol synthetase (n-C16:1) | CTP + H+ + 1,2-dihexadec-9-enoyl-sn-glycerol 3-phosphate → CDP-1,2-dihexadec-9-enoylglycerol + Diphosphate | cytosol | 2.7.7.41 | - | -
Phosphatidylglycerol synthase (n-C16:1) | CDP-1,2-dihexadec-9-enoylglycerol + Glycerol 3-phosphate → CMP + H+ + Phosphatidylglycerophosphate (dihexadec-9-enoyl, n-C16:1) | cytosol | 2.7.8.5 | - | -
Glycerol-3-phosphate acyltransferase (C18:0) | Glycerol 3-phosphate + Octadecanoyl-ACP (n-C18:0ACP) → 1-octadecanoyl-sn-glycerol 3-phosphate + Acyl carrier protein | cytosol | 2.3.1.15 | - | -
1-octadecanoyl-sn-glycerol 3-phosphate O-acyltransferase (n-C18:0) | 1-octadecanoyl-sn-glycerol 3-phosphate + Octadecanoyl-ACP (n-C18:0ACP) → Acyl carrier protein + 1,2-dioctadecanoyl-sn-glycerol 3-phosphate | cytosol | 2.3.1.51 | FEZ32_RS04165 | -
CDP-diacylglycerol synthetase (n-C18:0) | CTP + H+ + 1,2-dioctadecanoyl-sn-glycerol 3-phosphate → CDP-1,2-dioctadecanoylglycerol + Diphosphate | cytosol | 2.7.7.41 | - | -
Phosphatidylglycerol synthase (n-C18:0) | CDP-1,2-dioctadecanoylglycerol + Glycerol 3-phosphate → CMP + H+ + Phosphatidylglycerophosphate (dioctadecanoyl, n-C18:0) | cytosol | 2.7.8.5 | - | -
Phosphatidylglycerol phosphate phosphatase (n-C18:0) | H2O + Phosphatidylglycerophosphate (dioctadecanoyl, n-C18:0) → Phosphatidylglycerol (dioctadecanoyl, n-C18:0) + Phosphate | cytosol | 3.1.3.27 | - | -
Phosphatidylserine syntase (n-C18:0) | CDP-1,2-dioctadecanoylglycerol + L-Serine → CMP + H+ + Phosphatidylserine (dioctadecanoyl, n-C18:0) | cytosol | 2.7.8.8 | - | -
Phosphatidylserine decarboxylase (n-C18:0) | H+ + Phosphatidylserine (dioctadecanoyl, n-C18:0) → CO2 + Phosphatidylethanolamine (dioctadecanoyl, n-C18:0) | cytosol | 4.1.1.65 | - | -
Glycerol-3-phosphate acyltransferase (C18:1) | Glycerol 3-phosphate + Cis-octadec-11-enoyl-[acyl-carrier protein] (n-C18:1) → 1-octadec-11-enoyl-sn-glycerol 3-phosphate + Acyl carrier protein | cytosol | 2.3.1.15 | - | -
1-octadec-7-enoyl-sn-glycerol 3-phosphate O-acyltransferase (n-C18:1) | 1-octadec-11-enoyl-sn-glycerol 3-phosphate + Cis-octadec-11-enoyl-[acyl-carrier protein] (n-C18:1) → Acyl carrier protein + 1,2-dioctadec-11-enoyl-sn-glycerol 3-phosphate | cytosol | 2.3.1.51 | FEZ32_RS04165 | -
CDP-diacylglycerol synthetase (n-C18:1) | CTP + H+ + 1,2-dioctadec-11-enoyl-sn-glycerol 3-phosphate → CDP-1,2-dioctadec-11-enoylglycerol + Diphosphate | cytosol | 2.7.7.41 | - | -
Phosphatidylglycerol synthase (n-C18:1) | CDP-1,2-dioctadec-11-enoylglycerol + Glycerol 3-phosphate → CMP + H+ + Phosphatidylglycerophosphate (dioctadec-11-enoyl, n-C18:1) | cytosol | 2.7.8.5 | - | -
Glycerol-3-phosphate dehydrogenase (NAD) | Glycerol 3-phosphate + NAD+ ⇌ Dihydroxyacetone phosphate + H+ + NADH | cytosol | 1.1.1.94 | FEZ32_RS04940 or FEZ32_RS02000 | -
Glycerol-3-phosphate dehydrogenase (NADP) | Dihydroxyacetone phosphate + H+ + NADPH → Glycerol 3-phosphate + NADP+ | cytosol | 1.1.1.94 | FEZ32_RS04940 | -
2-acyl-glycerophospho-ethanolamine acyltransferase (n-C16:0) | 2-Acyl-sn-glycero-3-phosphoethanolamine (n-C16:0) + ATP + Hexadecanoate (n-C16:0) → AMP + Phosphatidylethanolamine (dihexadecanoyl, n-C16:0) + Diphosphate | cytosol | 2.3.1.40 | FEZ32_RS07605 | -
Lysophospholipase L2 (2-acylglycerophosphoethanolamine, n-C18:0) | 2-Acyl-sn-glycero-3-phosphoethanolamine (n-C18:0) + H2O → Sn-Glycero-3-phosphoethanolamine + H+ + Octadecanoate (n-C18:0) | cytosol | 3.1.1.5 | WP_028703245.1 | -
2-acyl-glycerophospho-ethanolamine acyltransferase (n-C18:0) | 2-Acyl-sn-glycero-3-phosphoethanolamine (n-C18:0) + ATP + Octadecanoate (n-C18:0) → AMP + Phosphatidylethanolamine (dioctadecanoyl, n-C18:0) + Diphosphate | cytosol | 2.3.1.40 | FEZ32_RS07605 | -
Lysophospholipase L2 (2-acylglycerophosphoglycerol, n-C16:0) | 2-Acyl-sn-glycero-3-phosphoglycerol (n-C16:0) + H2O → Glycerophosphoglycerol + H+ + Hexadecanoate (n-C16:0) | cytosol | - | - | -
Glycerophosphodiester phosphodiesterase (Glycerophosphoglycerol) | Glycerophosphoglycerol + H2O → Glycerol + Glycerol 3-phosphate + H+ | cytosol | 3.1.4.46 | FEZ32_RS05855 or WP_036982468.1 | -
Phosphatidylglycerol phosphate phosphatase (periplasm, n-C14:0) | H2O + Phosphatidylglycerophosphate (didodecanoyl, n-C12:0) → Phosphatidylglycerol (didodecanoyl, n-C12:0) + Phosphate | periplasm | 3.1.3.27 | - | -
Cardiolipin synthase (periplasmic, n-C12:0) | 2 Phosphatidylglycerol (didodecanoyl, n-C12:0) ⇌ Cardiolipin (tetradodecanoyl, n-C12:0) + Glycerol | periplasm | - | WP_028702869.1 or WP_028703486.1 | -
Cardiolipin hydrolase (periplasm, n-C12:0) | Cardiolipin (tetradodecanoyl, n-C12:0) + H2O → H+ + 1,2-didodecanoyl-sn-glycerol 3-phosphate + Phosphatidylglycerol (didodecanoyl, n-C12:0) | periplasm | - | - | -
Phospholipase A2 (phosphatidate, n-C12:0) (periplasm) | H2O + 1,2-didodecanoyl-sn-glycerol 3-phosphate → 1-dodecanoyl-sn-glycerol 3-phosphate + Dodecanoate (n-C12:0) + H+ | periplasm | 3.1.1.4 | - | -
Lysophospholipase L1 (2-acylglycerophosphotidate, n-C12:0) (periplasm) | 1-dodecanoyl-sn-glycerol 3-phosphate + H2O → Dodecanoate (n-C12:0) + Glycerol 3-phosphate + H+ | periplasm | 3.1.1.5 | - | -
Phospholipase A1 (phosphatidylglycerol, n-C12:0) (periplasm) | H2O + Phosphatidylglycerol (didodecanoyl, n-C12:0) → 2-Acyl-sn-glycero-3-phosphoglycerol (n-C12:0) + Dodecanoate (n-C12:0) + H+ | periplasm | - | - | -
Cardiolipin synthase (periplasmic, n-C14:0) | 2 Phosphatidylglycerol (ditetradecanoyl, n-C14:0) ⇌ Cardiolipin (tetratetradecanoyl, n-C14:0) + Glycerol | periplasm | - | WP_028702869.1 or WP_028703486.1 | -
Cardiolipin hydrolase (periplasm, n-C14:0) | Cardiolipin (tetratetradecanoyl, n-C14:0) + H2O → H+ + 1,2-ditetradecanoyl-sn-glycerol 3-phosphate + Phosphatidylglycerol (ditetradecanoyl, n-C14:0) | periplasm | - | - | -
Phospholipase A2 (phosphatidate, n-C14:0) (periplasm) | H2O + 1,2-ditetradecanoyl-sn-glycerol 3-phosphate → 1-tetradecanoyl-sn-glycerol 3-phosphate + H+ + Tetradecanoate (n-C14:0) | periplasm | 3.1.1.4 | - | -
Lysophospholipase L1 (2-acylglycerophosphotidate, n-C14:0) (periplasm) | 1-tetradecanoyl-sn-glycerol 3-phosphate + H2O → Glycerol 3-phosphate + H+ + Tetradecanoate (n-C14:0) | periplasm | 3.1.1.5 | - | -
Phospholipase A1 (phosphatidylglycerol, n-C14:0) (periplasm) | H2O + Phosphatidylglycerol (ditetradecanoyl, n-C14:0) → 2-Acyl-sn-glycero-3-phosphoglycerol (n-C14:0) + H+ + Tetradecanoate (n-C14:0) | periplasm | - | - | -
Cardiolipin synthase (periplasmic, n-C16:0) | 2 Phosphatidylglycerol (dihexadecanoyl, n-C16:0) ⇌ Cardiolipin (tetrahexadecanoyl, n-C16:0) + Glycerol | periplasm | - | WP_028702869.1 or WP_028703486.1 | -
Cardiolipin hydrolase (periplasm, n-C16:0) | Cardiolipin (tetrahexadecanoyl, n-C16:0) + H2O → H+ + 1,2-dihexadecanoyl-sn-glycerol 3-phosphate + Phosphatidylglycerol (dihexadecanoyl, n-C16:0) | periplasm | - | - | -
Phospholipase A2 (phosphatidate, n-C16:0) (periplasm) | H2O + 1,2-dihexadecanoyl-sn-glycerol 3-phosphate → 1-hexadecanoyl-sn-glycerol 3-phosphate + H+ + Hexadecanoate (n-C16:0) | periplasm | 3.1.1.4 | - | -
Lysophospholipase L1 (2-acylglycerophosphotidate, n-C16:0) (periplasm) | 1-hexadecanoyl-sn-glycerol 3-phosphate + H2O → Glycerol 3-phosphate + H+ + Hexadecanoate (n-C16:0) | periplasm | 3.1.1.5 | - | -
Phospholipase A1 (phosphatidylglycerol, n-C16:0) (periplasm) | H2O + Phosphatidylglycerol (dihexadecanoyl, n-C16:0) → 2-Acyl-sn-glycero-3-phosphoglycerol (n-C16:0) + H+ + Hexadecanoate (n-C16:0) | periplasm | - | - | -
Cardiolipin synthase (periplasmic, n-C16:1) | 2 Phosphatidylglycerol (dihexadec-9-enoyl, n-C16:1) ⇌ Cardiolipin (tetrahexadec-9-enoyl, n-C16:1) + Glycerol | periplasm | - | WP_028702869.1 or WP_028703486.1 | -
Cardiolipin hydrolase (periplasm, n-C16:1) | Cardiolipin (tetrahexadec-9-enoyl, n-C16:1) + H2O → H+ + 1,2-dihexadec-9-enoyl-sn-glycerol 3-phosphate + Phosphatidylglycerol (dihexadec-9-enoyl, n-C16:1) | periplasm | - | - | -
Phospholipase A2 (phosphatidate, n-C16:1) (periplasm) | H2O + 1,2-dihexadec-9-enoyl-sn-glycerol 3-phosphate → 1-hexadec-9-enoyl-sn-glycerol 3-phosphate + H+ + Hexadecenoate (n-C16:1) | periplasm | - | - | -
Lysophospholipase L1 (2-acylglycerophosphotidate, n-C16:1) (periplasm) | 1-hexadec-9-enoyl-sn-glycerol 3-phosphate + H2O → Glycerol 3-phosphate + H+ + Hexadecenoate (n-C16:1) | periplasm | - | - | -
Phospholipase A1 (phosphatidylglycerol, n-C16:1) (periplasm) | H2O + Phosphatidylglycerol (dihexadec-9-enoyl, n-C16:1) → 2-Acyl-sn-glycero-3-phosphoglycerol (n-C16:1) + H+ + Hexadecenoate (n-C16:1) | periplasm | - | - | -
Cardiolipin synthase (periplasmic, n-C18:0) | 2 Phosphatidylglycerol (dioctadecanoyl, n-C18:0) ⇌ Cardiolipin (tetraoctadecanoyl, n-C18:0) + Glycerol | periplasm | - | WP_028702869.1 or WP_028703486.1 | -
Cardiolipin hydrolase (periplasm, n-C18:0) | Cardiolipin (tetraoctadecanoyl, n-C18:0) + H2O → H+ + 1,2-dioctadecanoyl-sn-glycerol 3-phosphate + Phosphatidylglycerol (dioctadecanoyl, n-C18:0) | periplasm | - | - | -
Phospholipase A2 (phosphatidate, n-C18:0) (periplasm) | H2O + 1,2-dioctadecanoyl-sn-glycerol 3-phosphate → 1-octadecanoyl-sn-glycerol 3-phosphate + H+ + Octadecanoate (n-C18:0) | periplasm | 3.1.1.4 | - | -
Lysophospholipase L1 (2-acylglycerophosphotidate, n-C18:0) (periplasm) | 1-octadecanoyl-sn-glycerol 3-phosphate + H2O → Glycerol 3-phosphate + H+ + Octadecanoate (n-C18:0) | periplasm | 3.1.1.5 | - | -
Cardiolipin synthase (periplasmic, n-C18:1) | 2 Phosphatidylglycerol (dioctadec-11-enoyl, n-C18:1) ⇌ Cardiolipin (tetraoctadec-11-enoyl, n-C18:1) + Glycerol | periplasm | - | WP_028702869.1 or WP_028703486.1 | -
Cardiolipin hydrolase (periplasm, n-C18:1) | Cardiolipin (tetraoctadec-11-enoyl, n-C18:1) + H2O → H+ + 1,2-dioctadec-11-enoyl-sn-glycerol 3-phosphate + Phosphatidylglycerol (dioctadec-11-enoyl, n-C18:1) | periplasm | - | - | -
Phospholipase A2 (phosphatidate, n-C18:1) (periplasm) | H2O + 1,2-dioctadec-11-enoyl-sn-glycerol 3-phosphate → 1-octadec-11-enoyl-sn-glycerol 3-phosphate + H+ + Octadecenoate (n-C18:1) | periplasm | - | - | -
Lysophospholipase L1 (2-acylglycerophosphotidate, n-C18:1) (periplasm) | 1-octadec-11-enoyl-sn-glycerol 3-phosphate + H2O → Glycerol 3-phosphate + H+ + Octadecenoate (n-C18:1) | periplasm | - | - | -
Phospholipase A1 (phosphatidylglycerol, n-C18:1) (periplasm) | H2O + Phosphatidylglycerol (dioctadec-11-enoyl, n-C18:1) → 2-Acyl-sn-glycero-3-phosphoglycerol (n-C18:1) + H+ + Octadecenoate (n-C18:1) | periplasm | - | - | -
Phosphatidylglycerol phosphate phosphatase (periplasm, n-C14:0) | H2O + Phosphatidylglycerophosphate (ditetradecanoyl, n-C14:0) → Phosphatidylglycerol (ditetradecanoyl, n-C14:0) + Phosphate | periplasm | - | - | -
Phosphatidylglycerol phosphate phosphatase (periplasm, n-C16:0) | H2O + Phosphatidylglycerophosphate (dihexadecanoyl, n-C16:0) → Phosphatidylglycerol (dihexadecanoyl, n-C16:0) + Phosphate | periplasm | 3.1.3.27 | - | -
Phosphatidylglycerol phosphate phosphatase (periplasm, n-C16:1) | H2O + Phosphatidylglycerophosphate (dihexadec-9-enoyl, n-C16:1) → Phosphatidylglycerol (dihexadec-9-enoyl, n-C16:1) + Phosphate | periplasm | 3.1.3.27 | - | -
Phosphatidylglycerol phosphate phosphatase (periplasm, n-C18:1) | H2O + Phosphatidylglycerophosphate (dioctadec-11-enoyl, n-C18:1) → Phosphatidylglycerol (dioctadec-11-enoyl, n-C18:1) + Phosphate | periplasm | 3.1.3.27 | - | -
Phospholipase A1 (phosphatidylethanolamine, n-C12:0) (periplasm) | H2O + Phosphatidylethanolamine (didodecanoyl, n-C12:0) → 2-Acyl-sn-glycero-3-phosphoethanolamine (n-C12:0) + Dodecanoate (n-C12:0) + H+ | periplasm | - | - | -
Phospholipase A1 (phosphatidylethanolamine, n-C14:0) (periplasm) | H2O + Phosphatidylethanolamine (ditetradecanoyl, n-C14:0) → 2-Acyl-sn-glycero-3-phosphoethanolamine (n-C14:0) + H+ + Tetradecanoate (n-C14:0) | periplasm | - | - | -
Phospholipase A1 (phosphatidylethanolamine, n-C14:1) (periplasm) | H2O + Phosphatidylethanolamine (ditetradec-7-enoyl, n-C14:1) → 2-Acyl-sn-glycero-3-phosphoethanolamine (n-C14:1) + H+ + Tetradecenoate (n-C14:1) | periplasm | - | - | -
Phospholipase A1 (phosphatidylethanolamine, n-C16:0) (periplasm) | H2O + Phosphatidylethanolamine (dihexadecanoyl, n-C16:0) → 2-Acyl-sn-glycero-3-phosphoethanolamine (n-C16:0) + H+ + Hexadecanoate (n-C16:0) | periplasm | 3.1.1.32 | - | -
Phospholipase A1 (phosphatidylethanolamine, n-C16:1) (periplasm) | H2O + Phosphatidylethanolamine (dihexadec-9enoyl, n-C16:1) → 2-Acyl-sn-glycero-3-phosphoethanolamine (n-C16:1) + H+ + Hexadecenoate (n-C16:1) | periplasm | - | - | -
Phospholipase A1 (phosphatidylethanolamine, n-C18:0) (periplasm) | H2O + Phosphatidylethanolamine (dioctadecanoyl, n-C18:0) → 2-Acyl-sn-glycero-3-phosphoethanolamine (n-C18:0) + H+ + Octadecanoate (n-C18:0) | periplasm | 3.1.1.32 | - | -
Phospholipase A1 (phosphatidylethanolamine, n-C18:1) (periplasm) | H2O + Phosphatidylethanolamine (dioctadec-11-enoyl, n-C18:1) → 2-Acyl-sn-glycero-3-phosphoethanolamine (n-C18:1) + H+ + Octadecenoate (n-C18:1) | periplasm | - | - | -
Phospholipase A1 (phosphatidylglycerol, n-C14:1) (periplasm) | H2O + Phosphatidylglycerol (ditetradec-7-enoyl, n-C14:1) → 2-Acyl-sn-glycero-3-phosphoglycerol (n-C14:1) + H+ + Tetradecenoate (n-C14:1) | periplasm | - | - | -
Sulfite reductase | 5 H+ + 3 NADH + Sulfite → 3 H2O + Hydrogen sulfide + 3 NAD+ | cytosol | - | - | -

Genes: FEZ32_RS07605, FEZ32_RS04165, FEZ32_RS00310, FEZ32_RS05415, WP_028702869.1, WP_028703486.1, FEZ32_RS09595, FEZ32_RS04940, FEZ32_RS02000, FEZ32_RS05855, WP_036982468.1, WP_084149244.1, WP_028703245.1, pgsA

Subsystem: Glycerophospholipid metabolism